methylglyoxal degradation III in an organism or community that the file does not name
Subsystem of Andres (Talon-Jost/SynCom), a genome-scale metabolic model of an organism or community that the file does not name. It holds 26 reactions and 4 genes.

1. Glycerol:NAD+ oxidoreductase, EC 1.1.1.21, 1.1.1.139
   NAD + Glycerol <=> H+ + NADH + D-Glyceraldehyde  (cytosol)
   Genes: gnl_DSMZ_unitig_0_quiver_consensus_1353390_1354496 or gnl_DSMZ_unitig_0_quiver_consensus_3168040_3167264
   KEGG R01036; MetaNetX MNXR95709

2. Glycerol:NADP+ oxidoreductase, EC 1.1.1.2
   NADP + Glycerol <=> H+ + NADPH + D-Glyceraldehyde  (cytosol)
   Genes: gnl_DSMZ_unitig_0_quiver_consensus_1986969_1985962 or gnl_DSMZ_unitig_0_quiver_consensus_3168040_3167264
   KEGG R01041; MetaNetX MNXR95711

3. Xylitol:NADP+ oxidoreductase, EC 1.1.1.21, 1.1.1.139
   NADP + Xylitol <=> H+ + NADPH + Xylose  (cytosol)
   Genes: gnl_DSMZ_unitig_0_quiver_consensus_3168040_3167264
   KEGG R01431; MetaNetX MNXR105261

4. L-Arabitol:NAD+ 1-oxidoreductase, EC 1.1.1.21, 1.1.1.139
   NAD + L-Lyxitol <=> H+ + NADH + L-Arabinose  (cytosol)
   Genes: gnl_DSMZ_unitig_0_quiver_consensus_3168040_3167264
   KEGG R01758; MetaNetX MNXR107157

5. L-Arabitol:NADP+ 1-oxidoreductase, EC 1.1.1.21, 1.1.1.139
   NADP + L-Lyxitol <=> H+ + NADPH + L-Arabinose  (cytosol)
   Genes: gnl_DSMZ_unitig_0_quiver_consensus_3168040_3167264
   KEGG R01759; MetaNetX MNXR107158

6. D-Glucitol:NADP+ 1-oxidoreductase, EC 1.1.1.21, 1.1.1.139
   NADP + Sorbitol <=> H+ + D-Glucose + NADPH  (cytosol)
   Genes: gnl_DSMZ_unitig_0_quiver_consensus_3168040_3167264

7. Propane-1,2-diol:NAD+ 1-oxidoreductase, EC 1.1.1.55
   NADP + 1,2-Propanediol <=> H+ + NADPH + Lactaldehyde  (cytosol)
   Genes: gnl_DSMZ_unitig_0_quiver_consensus_1987011_1985968 or gnl_DSMZ_unitig_0_quiver_consensus_3168040_3167264
   KEGG R02259, R02577; MetaNetX MNXR107414

8. Lactaldehyde:NAD+ 1-oxidoreductase, EC 1.1.1.21, 1.1.1.139
   NAD + Lactaldehyde <=> H+ + NADH + 2-Oxopropanal  (cytosol)
   Genes: gnl_DSMZ_unitig_0_quiver_consensus_3168040_3167264
   KEGG R02531, R10715; MetaNetX MNXR95715

9. (R)-Lactaldehyde:NAD+ oxidoreductase, EC 1.1.1.21, 1.1.1.139
   NAD + D-Lactaldehyde <=> H+ + NADH + 2-Oxopropanal  (cytosol)
   Genes: gnl_DSMZ_unitig_0_quiver_consensus_3168040_3167264
   KEGG R02527; MetaNetX MNXR101008

10. Lactaldehyde:NAD+ 1-oxidoreductase, EC 1.1.1.21, 1.1.1.139
   NAD + L-Lactaldehyde <=> H+ + NADH + 2-Oxopropanal  (cytosol)
   Genes: gnl_DSMZ_unitig_0_quiver_consensus_3168040_3167264

11. Alditol:NAD+ 1-oxidoreductase, EC 1.1.1.21, 1.1.1.139
   NAD + Alditol <=> H+ + NADH + Aldose  (cytosol)
   Genes: gnl_DSMZ_unitig_0_quiver_consensus_3168040_3167264
   KEGG R02819; MetaNetX MNXR107749

12. Alditol:NADP+ 1-oxidoreductase, EC 1.1.1.21, 1.1.1.139
   NADP + Alditol <=> H+ + NADPH + Aldose  (cytosol)
   Genes: gnl_DSMZ_unitig_0_quiver_consensus_3168040_3167264
   KEGG R02820; MetaNetX MNXR107750

13. galactitol:NAD+ 1-oxidoreductase, EC 1.1.1.21, 1.1.1.139
   H+ + NADH + Galactose <=> NAD + Dulcose  (cytosol)
   Genes: gnl_DSMZ_unitig_0_quiver_consensus_3168040_3167264
   KEGG R01093; MetaNetX MNXR106821

14. galactitol:NADP+ 1-oxidoreductase, EC 1.1.1.21, 1.1.1.139
   H+ + NADPH + Galactose <=> NADP + Dulcose  (cytosol)
   Genes: gnl_DSMZ_unitig_0_quiver_consensus_3168040_3167264
   KEGG R01095; MetaNetX MNXR100003

15. galactitol:NAD+ 1-oxidoreductase, EC 1.1.1.21, 1.1.1.139
   H+ + NADH + beta D-Galactose <=> NAD + Dulcose  (cytosol)
   Genes: gnl_DSMZ_unitig_0_quiver_consensus_3168040_3167264

16. galactitol:NAD+ 1-oxidoreductase, EC 1.1.1.21, 1.1.1.139
   H+ + NADH + alpha-D-Galactose <=> NAD + Dulcose  (cytosol)
   Genes: gnl_DSMZ_unitig_0_quiver_consensus_3168040_3167264

17. galactitol:NADP+ 1-oxidoreductase, EC 1.1.1.21, 1.1.1.139
   H+ + NADPH + beta D-Galactose <=> NADP + Dulcose  (cytosol)
   Genes: gnl_DSMZ_unitig_0_quiver_consensus_3168040_3167264

18. galactitol:NADP+ 1-oxidoreductase, EC 1.1.1.21, 1.1.1.139
   H+ + NADPH + alpha-D-Galactose <=> NADP + Dulcose  (cytosol)
   Genes: gnl_DSMZ_unitig_0_quiver_consensus_3168040_3167264

19. xylitol:NADP+ oxidoreductase, EC 1.1.1.21, 1.1.1.139
   NADP + Xylitol <=> H+ + NADPH + alpha-D-Xylose  (cytosol)
   Genes: gnl_DSMZ_unitig_0_quiver_consensus_3168040_3167264

20. xylitol:NADP+ oxidoreductase, EC 1.1.1.21, 1.1.1.139
   NADP + Xylitol <=> H+ + NADPH + beta-D-Xylose  (cytosol)
   Genes: gnl_DSMZ_unitig_0_quiver_consensus_3168040_3167264

21. L-Arabitol:NAD+ 1-oxidoreductase, EC 1.1.1.21, 1.1.1.139
   NAD + L-Lyxitol <=> H+ + NADH + beta-L-Arabinose  (cytosol)
   Genes: gnl_DSMZ_unitig_0_quiver_consensus_3168040_3167264

22. L-Arabitol:NADP+ 1-oxidoreductase, EC 1.1.1.21, 1.1.1.139
   NADP + L-Lyxitol <=> H+ + NADPH + beta-L-Arabinose  (cytosol)
   Genes: gnl_DSMZ_unitig_0_quiver_consensus_3168040_3167264

23. L-Arabitol:NAD+ 1-oxidoreductase, EC 1.1.1.21, 1.1.1.139
   NAD + L-Lyxitol <=> H+ + NADH + alpha-L-Arabinose  (cytosol)
   Genes: gnl_DSMZ_unitig_0_quiver_consensus_3168040_3167264

24. L-Arabitol:NADP+ 1-oxidoreductase, EC 1.1.1.21, 1.1.1.139
   NADP + L-Lyxitol <=> H+ + NADPH + alpha-L-Arabinose  (cytosol)
   Genes: gnl_DSMZ_unitig_0_quiver_consensus_3168040_3167264

25. Propane-1,2-diol:NAD+ 1-oxidoreductase, EC 1.1.1.55
   NADP + (2S)-propane-1,2-diol <=> H+ + NADPH + L-Lactaldehyde  (cytosol)
   Genes: gnl_DSMZ_unitig_0_quiver_consensus_1987011_1985968 or gnl_DSMZ_unitig_0_quiver_consensus_3168040_3167264

26. Propane-1,2-diol:NAD+ 1-oxidoreductase, EC 1.1.1.21, 1.1.1.139
   NADP + (R)-1,2-Propanediol <=> H+ + NADPH + D-Lactaldehyde  (cytosol)
   Genes: gnl_DSMZ_unitig_0_quiver_consensus_3168040_3167264